Pathway: beta-Lactam resistance - Alcanivorax sp. NBRC 101098
KEGG pathway aln01501
Organism: Alcanivorax sp. NBRC 101098 (Prokaryotes > Bacteria > other Gammaproteobacteria > Alcanivorax)
Projected from a reference pathway through KEGG orthologs, so not all of it need apply to this organism.
Class: Human Diseases > Drug resistance: antimicrobial

The beta-lactam antibiotics are the most widely used group of antibiotics, which exert their effect by interfering with the structural crosslinking of peptidoglycans in bacterial cell walls. Over the past decades, a rapid increase in the number of beta-lactam-resistant clinical isolates is observed. Bacterial resistance to beta-lactam antibiotics can be achieved by any of the following strategies: producing inactivating enzymes called beta-lactamases, altering the beta-lactam targets of penicillin-binding proteins (PBPs), reducing transport of beta-lactams into the periplasmic space via changes in porins, and using the mechanisms for exclusion of beta-lactams by way of efflux pumps. Resistance may result from intrinsic properties of organisms, through gene mutations, and through plasmid- and transposon-specified genes.

Interactions and regulation (reference wiring, genes placed by orthology)
beta-Lactam antibiotics inhibits AS19_22930 [mrcA], AS19_20190 [mrdA], AS19_06090 [ftsI] and the complex of AS19_10260 [acrB]/AS19_28150 [acrB] + AS19_10270 [acrA]/AS19_28160 [acrA] + AS19_25480 [tolC]/AS19_02590 [oprM]/AS19_10250 [oprM].
beta-Lactam antibiotics indirectly activates AS19_06480 [ampG].
AS19_06480 [ampG] indirectly activates AS19_10830 [nagZ].

Genes
AS19_06480: muropeptide permease AmpG [K08218]
AS19_10830: beta-hexosaminidase [K01207; EC 3.2.1.52]
AS19_10270: putative efflux transporter [K03585]
AS19_28160: RND efflux membrane fusion protein [K03585]
AS19_10260: putative efflux transporter [K18138]
AS19_28150: AcrB/AcrD/AcrF family transporter [K18138]
AS19_02590: ABC transporter outer membrane protein [K18139]
AS19_10250: putative efflux transporter [K18139]
AS19_25480: outer membrane protein TolC [K12340]
AS19_22930: penicillin-binding protein [K05366; EC 2.4.99.28, 3.4.16.4]
AS19_20190: penicillin-binding protein 2 [K05515; EC 3.4.16.4]
AS19_06090: penicillin-binding protein 3 [K03587; EC 3.4.16.4]
